Fatty acid metabolism - Vibrio owensii
KEGG pathway vow01212
Organism: Vibrio owensii (Prokaryotes > Bacteria > other Gammaproteobacteria > Vibrio)
Derived from the reference map by orthology, which does not show that the pathway is active here.
Class: Pathway map

Fatty acid biosynthesis, elongation (module M00083, complete in this genome):
1. Acetyl-[acyl-carrier protein] + Malonyl-[acyl-carrier protein] => Acetoacetyl-[acp]. Acetyl-[acyl-carrier protein] + Malonyl-[acyl-carrier protein] <=> Acetoacetyl-[acp] + CO2 + Acyl-carrier protein (R04355, EC 2.3.1.179, 2.3.1.41). Catalysed by 3-oxoacyl-[acyl-carrier-protein] synthase I: A9237_13100; 3-oxoacyl-[acyl-carrier-protein] synthase II: A9237_13825.
2. Acetoacetyl-[acp] => (3R)-3-Hydroxybutanoyl-[acyl-carrier protein]. (3R)-3-Hydroxybutanoyl-[acyl-carrier protein] + NADP+ <=> Acetoacetyl-[acp] + NADPH + H+ (R04533, EC 1.1.1.100). Catalysed by 3-oxoacyl-[acyl-carrier protein] reductase: A9237_02600, fabG (A9237_13815), fabG (A9237_19690), A9237_23795.
3. (3R)-3-Hydroxybutanoyl-[acyl-carrier protein] => But-2-enoyl-[acyl-carrier protein]. (3R)-3-Hydroxybutanoyl-[acyl-carrier protein] <=> But-2-enoyl-[acyl-carrier protein] + H2O (R04428, EC 4.2.1.59). Catalysed by 3-hydroxyacyl-[acyl-carrier protein] dehydratase / trans-2-decenoyl-[acyl-carrier protein] isomerase: A9237_00180; 3-hydroxyacyl-[acyl-carrier-protein] dehydratase: A9237_12505.
4. But-2-enoyl-[acyl-carrier protein] => Butyryl-[acp]. Butyryl-[acp] + NAD+ <=> But-2-enoyl-[acyl-carrier protein] + NADH + H+ (R04429, EC 1.3.1.9). Catalysed by enoyl-[acyl-carrier protein] reductase / trans-2-enoyl-CoA reductase (NAD+): A9237_01795, A9237_20930.
5. Butyryl-[acp] + Malonyl-[acyl-carrier protein] => 3-Oxohexanoyl-[acp]. Butyryl-[acp] + Malonyl-[acyl-carrier protein] <=> 3-Oxohexanoyl-[acp] + CO2 + Acyl-carrier protein (R04952, EC 2.3.1.179, 2.3.1.41). Catalysed by 3-oxoacyl-[acyl-carrier-protein] synthase I: A9237_13100; 3-oxoacyl-[acyl-carrier-protein] synthase II: A9237_13825.
6. 3-Oxohexanoyl-[acp] => (3R)-3-Hydroxyhexanoyl-[acyl-carrier protein]. (3R)-3-Hydroxyhexanoyl-[acyl-carrier protein] + NADP+ <=> 3-Oxohexanoyl-[acp] + NADPH + H+ (R04953, EC 1.1.1.100). Catalysed by 3-oxoacyl-[acyl-carrier protein] reductase: A9237_02600, fabG, A9237_23795.
7. (3R)-3-Hydroxyhexanoyl-[acyl-carrier protein] => trans-Hex-2-enoyl-[acp]. (3R)-3-Hydroxyhexanoyl-[acyl-carrier protein] <=> trans-Hex-2-enoyl-[acp] + H2O (R04954, EC 4.2.1.59). Catalysed by 3-hydroxyacyl-[acyl-carrier protein] dehydratase / trans-2-decenoyl-[acyl-carrier protein] isomerase: A9237_00180; 3-hydroxyacyl-[acyl-carrier-protein] dehydratase: A9237_12505.
8. trans-Hex-2-enoyl-[acp] => Hexanoyl-[acp]. Hexanoyl-[acp] + NAD+ <=> trans-Hex-2-enoyl-[acp] + NADH + H+ (R04955, EC 1.3.1.9). Catalysed by enoyl-[acyl-carrier protein] reductase / trans-2-enoyl-CoA reductase (NAD+): A9237_01795, A9237_20930.
9. Hexanoyl-[acp] + Malonyl-[acyl-carrier protein] => 3-Oxooctanoyl-[acp]. Hexanoyl-[acp] + Malonyl-[acyl-carrier protein] <=> 3-Oxooctanoyl-[acp] + CO2 + Acyl-carrier protein (R04957, EC 2.3.1.179, 2.3.1.41). Catalysed by 3-oxoacyl-[acyl-carrier-protein] synthase I: A9237_13100; 3-oxoacyl-[acyl-carrier-protein] synthase II: A9237_13825.
10. 3-Oxooctanoyl-[acp] => (3R)-3-Hydroxyoctanoyl-[acyl-carrier protein]. (3R)-3-Hydroxyoctanoyl-[acyl-carrier protein] + NADP+ <=> 3-Oxooctanoyl-[acp] + NADPH + H+ (R04536, EC 1.1.1.100). Catalysed by 3-oxoacyl-[acyl-carrier protein] reductase: A9237_02600, fabG, A9237_23795.
11. (3R)-3-Hydroxyoctanoyl-[acyl-carrier protein] => trans-Oct-2-enoyl-[acp]. (3R)-3-Hydroxyoctanoyl-[acyl-carrier protein] <=> trans-Oct-2-enoyl-[acp] + H2O (R04537, EC 4.2.1.59). Catalysed by 3-hydroxyacyl-[acyl-carrier protein] dehydratase / trans-2-decenoyl-[acyl-carrier protein] isomerase: A9237_00180; 3-hydroxyacyl-[acyl-carrier-protein] dehydratase: A9237_12505.
12. trans-Oct-2-enoyl-[acp] => Octanoyl-[acp]. Octanoyl-[acp] + NAD+ <=> trans-Oct-2-enoyl-[acp] + NADH + H+ (R04958, EC 1.3.1.9). Catalysed by enoyl-[acyl-carrier protein] reductase / trans-2-enoyl-CoA reductase (NAD+): A9237_01795, A9237_20930.
13. Octanoyl-[acp] + Malonyl-[acyl-carrier protein] => 3-Oxodecanoyl-[acp]. Octanoyl-[acp] + Malonyl-[acyl-carrier protein] <=> 3-Oxodecanoyl-[acp] + CO2 + Acyl-carrier protein (R04960, EC 2.3.1.179, 2.3.1.41). Catalysed by 3-oxoacyl-[acyl-carrier-protein] synthase I: A9237_13100; 3-oxoacyl-[acyl-carrier-protein] synthase II: A9237_13825.
14. 3-Oxodecanoyl-[acp] => (3R)-3-Hydroxydecanoyl-[acyl-carrier protein]. (3R)-3-Hydroxydecanoyl-[acyl-carrier protein] + NADP+ <=> 3-Oxodecanoyl-[acp] + NADPH (R04534, EC 1.1.1.100). Catalysed by 3-oxoacyl-[acyl-carrier protein] reductase: A9237_02600, fabG, A9237_23795.
15. (3R)-3-Hydroxydecanoyl-[acyl-carrier protein] => trans-Dec-2-enoyl-[acp]. (3R)-3-Hydroxydecanoyl-[acyl-carrier protein] <=> trans-Dec-2-enoyl-[acp] + H2O (R04535, EC 4.2.1.59). Catalysed by 3-hydroxyacyl-[acyl-carrier protein] dehydratase / trans-2-decenoyl-[acyl-carrier protein] isomerase: A9237_00180; 3-hydroxyacyl-[acyl-carrier-protein] dehydratase: A9237_12505.
16. trans-Dec-2-enoyl-[acp] => Decanoyl-[acp]. Decanoyl-[acp] + NAD+ <=> trans-Dec-2-enoyl-[acp] + NADH + H+ (R04961, EC 1.3.1.9). Catalysed by enoyl-[acyl-carrier protein] reductase / trans-2-enoyl-CoA reductase (NAD+): A9237_01795, A9237_20930.
17. Decanoyl-[acp] + Malonyl-[acyl-carrier protein] => 3-Oxododecanoyl-[acp]. Decanoyl-[acp] + Malonyl-[acyl-carrier protein] <=> 3-Oxododecanoyl-[acp] + CO2 + Acyl-carrier protein (R04963, EC 2.3.1.179, 2.3.1.41). Catalysed by 3-oxoacyl-[acyl-carrier-protein] synthase I: A9237_13100; 3-oxoacyl-[acyl-carrier-protein] synthase II: A9237_13825.
18. 3-Oxododecanoyl-[acp] => (3R)-3-Hydroxydodecanoyl-[acyl-carrier protein]. (3R)-3-Hydroxydodecanoyl-[acyl-carrier protein] + NADP+ <=> 3-Oxododecanoyl-[acp] + NADPH + H+ (R04964, EC 1.1.1.100). Catalysed by 3-oxoacyl-[acyl-carrier protein] reductase: A9237_02600, fabG, A9237_23795.
19. (3R)-3-Hydroxydodecanoyl-[acyl-carrier protein] => trans-Dodec-2-enoyl-[acp]. (3R)-3-Hydroxydodecanoyl-[acyl-carrier protein] <=> trans-Dodec-2-enoyl-[acp] + H2O (R04965, EC 4.2.1.59). Catalysed by 3-hydroxyacyl-[acyl-carrier protein] dehydratase / trans-2-decenoyl-[acyl-carrier protein] isomerase: A9237_00180; 3-hydroxyacyl-[acyl-carrier-protein] dehydratase: A9237_12505.
20. trans-Dodec-2-enoyl-[acp] => Dodecanoyl-[acyl-carrier protein]. Dodecanoyl-[acyl-carrier protein] + NAD+ <=> trans-Dodec-2-enoyl-[acp] + NADH + H+ (R04724, EC 1.3.1.9). Catalysed by enoyl-[acyl-carrier protein] reductase / trans-2-enoyl-CoA reductase (NAD+): A9237_01795, A9237_20930.
21. Dodecanoyl-[acyl-carrier protein] + Malonyl-[acyl-carrier protein] => 3-Oxotetradecanoyl-[acp]. Dodecanoyl-[acyl-carrier protein] + Malonyl-[acyl-carrier protein] <=> 3-Oxotetradecanoyl-[acp] + CO2 + Acyl-carrier protein (R04726, EC 2.3.1.179, 2.3.1.41). Catalysed by 3-oxoacyl-[acyl-carrier-protein] synthase I: A9237_13100; 3-oxoacyl-[acyl-carrier-protein] synthase II: A9237_13825.
22. 3-Oxotetradecanoyl-[acp] => (3R)-3-Hydroxytetradecanoyl-[acyl-carrier protein]. (3R)-3-Hydroxytetradecanoyl-[acyl-carrier protein] + NADP+ <=> 3-Oxotetradecanoyl-[acp] + NADPH + H+ (R04566, EC 1.1.1.100). Catalysed by 3-oxoacyl-[acyl-carrier protein] reductase: A9237_02600, fabG, A9237_23795.
23. (3R)-3-Hydroxytetradecanoyl-[acyl-carrier protein] => trans-Tetradec-2-enoyl-[acp]. (3R)-3-Hydroxytetradecanoyl-[acyl-carrier protein] <=> trans-Tetradec-2-enoyl-[acp] + H2O (R04568, EC 4.2.1.59). Catalysed by 3-hydroxyacyl-[acyl-carrier protein] dehydratase / trans-2-decenoyl-[acyl-carrier protein] isomerase: A9237_00180; 3-hydroxyacyl-[acyl-carrier-protein] dehydratase: A9237_12505.
24. trans-Tetradec-2-enoyl-[acp] => Tetradecanoyl-[acp]. Tetradecanoyl-[acp] + NAD+ <=> trans-Tetradec-2-enoyl-[acp] + NADH + H+ (R04966, EC 1.3.1.9). Catalysed by enoyl-[acyl-carrier protein] reductase / trans-2-enoyl-CoA reductase (NAD+): A9237_01795, A9237_20930.
25. Tetradecanoyl-[acp] + Malonyl-[acyl-carrier protein] => 3-Oxohexadecanoyl-[acp]. Tetradecanoyl-[acp] + Malonyl-[acyl-carrier protein] <=> 3-Oxohexadecanoyl-[acp] + CO2 + Acyl-carrier protein (R04968, EC 2.3.1.179, 2.3.1.41). Catalysed by 3-oxoacyl-[acyl-carrier-protein] synthase I: A9237_13100; 3-oxoacyl-[acyl-carrier-protein] synthase II: A9237_13825.
26. 3-Oxohexadecanoyl-[acp] => (3R)-3-Hydroxypalmitoyl-[acyl-carrier protein]. (3R)-3-Hydroxypalmitoyl-[acyl-carrier protein] + NADP+ <=> 3-Oxohexadecanoyl-[acp] + NADPH + H+ (R04543, EC 1.1.1.100). Catalysed by 3-oxoacyl-[acyl-carrier protein] reductase: A9237_02600, fabG, A9237_23795.
27. (3R)-3-Hydroxypalmitoyl-[acyl-carrier protein] => trans-Hexadec-2-enoyl-[acp]. (3R)-3-Hydroxypalmitoyl-[acyl-carrier protein] <=> trans-Hexadec-2-enoyl-[acp] + H2O (R04544, EC 4.2.1.59). Catalysed by 3-hydroxyacyl-[acyl-carrier protein] dehydratase / trans-2-decenoyl-[acyl-carrier protein] isomerase: A9237_00180; 3-hydroxyacyl-[acyl-carrier-protein] dehydratase: A9237_12505.
28. trans-Hexadec-2-enoyl-[acp] => Hexadecanoyl-[acp]. Hexadecanoyl-[acp] + NAD+ <=> trans-Hexadec-2-enoyl-[acp] + NADH + H+ (R04969, EC 1.3.1.9). Catalysed by enoyl-[acyl-carrier protein] reductase / trans-2-enoyl-CoA reductase (NAD+): A9237_01795, A9237_20930.

beta-Oxidation (module M00087, complete in this genome):
1. Palmitoyl-CoA => trans-Hexadec-2-enoyl-CoA. Palmitoyl-CoA + FAD <=> trans-Hexadec-2-enoyl-CoA + FADH2 (R01279, EC 1.3.99.-). Catalysed by acyl-CoA dehydrogenase: A9237_01800, fadE (A9237_12605).
2. trans-Hexadec-2-enoyl-CoA <=> (S)-3-Hydroxyhexadecanoyl-CoA. (S)-3-Hydroxyhexadecanoyl-CoA <=> trans-Hexadec-2-enoyl-CoA + H2O (R04738, EC 4.2.1.17). Catalysed by 3-hydroxyacyl-CoA dehydrogenase / enoyl-CoA hydratase / 3-hydroxybutyryl-CoA epimerase: A9237_13040; 3-hydroxyacyl-CoA dehydrogenase / enoyl-CoA hydratase / 3-hydroxybutyryl-CoA epimerase / enoyl-CoA isomerase: A9237_08440.
3. (S)-3-Hydroxyhexadecanoyl-CoA <=> 3-Oxopalmitoyl-CoA. (S)-3-Hydroxyhexadecanoyl-CoA + NAD+ <=> 3-Oxopalmitoyl-CoA + NADH + H+ (R04737, EC 1.1.1.35). Catalysed by 3-hydroxyacyl-CoA dehydrogenase / enoyl-CoA hydratase / 3-hydroxybutyryl-CoA epimerase: A9237_13040; 3-hydroxyacyl-CoA dehydrogenase / enoyl-CoA hydratase / 3-hydroxybutyryl-CoA epimerase / enoyl-CoA isomerase: A9237_08440.
4. 3-Oxopalmitoyl-CoA <=> Tetradecanoyl-CoA + Acetyl-CoA. Tetradecanoyl-CoA + Acetyl-CoA <=> CoA + 3-Oxopalmitoyl-CoA (R03991, EC 2.3.1.16). Catalysed by acetyl-CoA acyltransferase: A9237_08435, A9237_13035.
5. Tetradecanoyl-CoA => trans-Tetradec-2-enoyl-CoA. Tetradecanoyl-CoA + FAD <=> trans-Tetradec-2-enoyl-CoA + FADH2 (R03990, EC 1.3.99.-). Catalysed by acyl-CoA dehydrogenase: A9237_01800, fadE.
6. trans-Tetradec-2-enoyl-CoA <=> (S)-3-Hydroxytetradecanoyl-CoA. (S)-3-Hydroxytetradecanoyl-CoA <=> trans-Tetradec-2-enoyl-CoA + H2O (R04740, EC 4.2.1.17). Catalysed by 3-hydroxyacyl-CoA dehydrogenase / enoyl-CoA hydratase / 3-hydroxybutyryl-CoA epimerase: A9237_13040; 3-hydroxyacyl-CoA dehydrogenase / enoyl-CoA hydratase / 3-hydroxybutyryl-CoA epimerase / enoyl-CoA isomerase: A9237_08440.
7. (S)-3-Hydroxytetradecanoyl-CoA <=> 3-Oxotetradecanoyl-CoA. (S)-3-Hydroxytetradecanoyl-CoA + NAD+ <=> 3-Oxotetradecanoyl-CoA + NADH (R04739, EC 1.1.1.35). Catalysed by 3-hydroxyacyl-CoA dehydrogenase / enoyl-CoA hydratase / 3-hydroxybutyryl-CoA epimerase: A9237_13040; 3-hydroxyacyl-CoA dehydrogenase / enoyl-CoA hydratase / 3-hydroxybutyryl-CoA epimerase / enoyl-CoA isomerase: A9237_08440.
8. 3-Oxotetradecanoyl-CoA <=> Lauroyl-CoA + Acetyl-CoA. Lauroyl-CoA + Acetyl-CoA <=> CoA + 3-Oxotetradecanoyl-CoA (R03858, EC 2.3.1.16). Catalysed by acetyl-CoA acyltransferase: A9237_08435, A9237_13035.
9. Lauroyl-CoA => 2-trans-Dodecenoyl-CoA. Lauroyl-CoA + FAD <=> 2-trans-Dodecenoyl-CoA + FADH2 (R03857, EC 1.3.99.-). Catalysed by acyl-CoA dehydrogenase: A9237_01800, fadE.
10. 2-trans-Dodecenoyl-CoA <=> (S)-3-Hydroxydodecanoyl-CoA. (S)-3-Hydroxydodecanoyl-CoA <=> 2-trans-Dodecenoyl-CoA + H2O (R04170, EC 4.2.1.17). Catalysed by 3-hydroxyacyl-CoA dehydrogenase / enoyl-CoA hydratase / 3-hydroxybutyryl-CoA epimerase: A9237_13040; 3-hydroxyacyl-CoA dehydrogenase / enoyl-CoA hydratase / 3-hydroxybutyryl-CoA epimerase / enoyl-CoA isomerase: A9237_08440.
11. (S)-3-Hydroxydodecanoyl-CoA <=> 3-Oxododecanoyl-CoA. (S)-3-Hydroxydodecanoyl-CoA + NAD+ <=> 3-Oxododecanoyl-CoA + NADH + H+ (R04741, EC 1.1.1.35). Catalysed by 3-hydroxyacyl-CoA dehydrogenase / enoyl-CoA hydratase / 3-hydroxybutyryl-CoA epimerase: A9237_13040; 3-hydroxyacyl-CoA dehydrogenase / enoyl-CoA hydratase / 3-hydroxybutyryl-CoA epimerase / enoyl-CoA isomerase: A9237_08440.
12. 3-Oxododecanoyl-CoA <=> Decanoyl-CoA + Acetyl-CoA. Decanoyl-CoA + Acetyl-CoA <=> CoA + 3-Oxododecanoyl-CoA (R04742, EC 2.3.1.16). Catalysed by acetyl-CoA acyltransferase: A9237_08435, A9237_13035.
13. Decanoyl-CoA => trans-Dec-2-enoyl-CoA. Decanoyl-CoA + FAD <=> trans-Dec-2-enoyl-CoA + FADH2 (R04754, EC 1.3.99.-). Catalysed by acyl-CoA dehydrogenase: A9237_01800, fadE.
14. trans-Dec-2-enoyl-CoA <=> (S)-Hydroxydecanoyl-CoA. (S)-Hydroxydecanoyl-CoA <=> trans-Dec-2-enoyl-CoA + H2O (R04744, EC 4.2.1.17). Catalysed by 3-hydroxyacyl-CoA dehydrogenase / enoyl-CoA hydratase / 3-hydroxybutyryl-CoA epimerase: A9237_13040; 3-hydroxyacyl-CoA dehydrogenase / enoyl-CoA hydratase / 3-hydroxybutyryl-CoA epimerase / enoyl-CoA isomerase: A9237_08440.
15. (S)-Hydroxydecanoyl-CoA <=> 3-Oxodecanoyl-CoA. Reaction R04743. No gene is listed for this step.
16. 3-Oxodecanoyl-CoA <=> Octanoyl-CoA + Acetyl-CoA. Octanoyl-CoA + Acetyl-CoA <=> CoA + 3-Oxodecanoyl-CoA (R03778, EC 2.3.1.16). Catalysed by acetyl-CoA acyltransferase: A9237_08435, A9237_13035.
17. Octanoyl-CoA => trans-Oct-2-enoyl-CoA. Octanoyl-CoA + FAD <=> trans-Oct-2-enoyl-CoA + FADH2 (R03777, EC 1.3.99.-). Catalysed by acyl-CoA dehydrogenase: A9237_01800, fadE.
18. trans-Oct-2-enoyl-CoA <=> (S)-3-Hydroxyoctanoyl-CoA. (S)-3-Hydroxyoctanoyl-CoA <=> trans-Oct-2-enoyl-CoA + H2O (R04746, EC 4.2.1.17). Catalysed by 3-hydroxyacyl-CoA dehydrogenase / enoyl-CoA hydratase / 3-hydroxybutyryl-CoA epimerase: A9237_13040; 3-hydroxyacyl-CoA dehydrogenase / enoyl-CoA hydratase / 3-hydroxybutyryl-CoA epimerase / enoyl-CoA isomerase: A9237_08440.
19. (S)-3-Hydroxyoctanoyl-CoA <=> 3-Oxooctanoyl-CoA. (S)-3-Hydroxyoctanoyl-CoA + NAD+ <=> 3-Oxooctanoyl-CoA + NADH + H+ (R04745, EC 1.1.1.35). Catalysed by 3-hydroxyacyl-CoA dehydrogenase / enoyl-CoA hydratase / 3-hydroxybutyryl-CoA epimerase: A9237_13040; 3-hydroxyacyl-CoA dehydrogenase / enoyl-CoA hydratase / 3-hydroxybutyryl-CoA epimerase / enoyl-CoA isomerase: A9237_08440.
20. 3-Oxooctanoyl-CoA <=> Hexanoyl-CoA + Acetyl-CoA. Hexanoyl-CoA + Acetyl-CoA <=> CoA + 3-Oxooctanoyl-CoA (R04747, EC 2.3.1.16). Catalysed by acetyl-CoA acyltransferase: A9237_08435, A9237_13035.
21. Hexanoyl-CoA => trans-Hex-2-enoyl-CoA. Hexanoyl-CoA + FAD <=> trans-Hex-2-enoyl-CoA + FADH2 (R04751, EC 1.3.99.-). Catalysed by acyl-CoA dehydrogenase: A9237_01800, fadE.
22. trans-Hex-2-enoyl-CoA <=> (S)-Hydroxyhexanoyl-CoA. (S)-Hydroxyhexanoyl-CoA <=> trans-Hex-2-enoyl-CoA + H2O (R04749, EC 4.2.1.17). Catalysed by 3-hydroxyacyl-CoA dehydrogenase / enoyl-CoA hydratase / 3-hydroxybutyryl-CoA epimerase: A9237_13040; 3-hydroxyacyl-CoA dehydrogenase / enoyl-CoA hydratase / 3-hydroxybutyryl-CoA epimerase / enoyl-CoA isomerase: A9237_08440.
23. (S)-Hydroxyhexanoyl-CoA <=> 3-Oxohexanoyl-CoA. (S)-Hydroxyhexanoyl-CoA + NAD+ <=> 3-Oxohexanoyl-CoA + NADH + H+ (R04748, EC 1.1.1.35). Catalysed by 3-hydroxyacyl-CoA dehydrogenase / enoyl-CoA hydratase / 3-hydroxybutyryl-CoA epimerase: A9237_13040; 3-hydroxyacyl-CoA dehydrogenase / enoyl-CoA hydratase / 3-hydroxybutyryl-CoA epimerase / enoyl-CoA isomerase: A9237_08440.
24. 3-Oxohexanoyl-CoA <=> Butanoyl-CoA + Acetyl-CoA. Acetyl-CoA + Butanoyl-CoA <=> CoA + 3-Oxohexanoyl-CoA (R01177, EC 2.3.1.16, 2.3.1.9). Catalysed by acetyl-CoA C-acetyltransferase: A9237_19175, A9237_19660, A9237_25195; acetyl-CoA acyltransferase: A9237_08435, A9237_13035.
25. Butanoyl-CoA <=> Crotonoyl-CoA. Butanoyl-CoA + FAD <=> FADH2 + Crotonoyl-CoA (R01175, EC 1.3.99.-). Catalysed by acyl-CoA dehydrogenase: A9237_01800, fadE.
26. Crotonoyl-CoA <=> (S)-3-Hydroxybutanoyl-CoA. (S)-3-Hydroxybutanoyl-CoA <=> Crotonoyl-CoA + H2O (R03026, EC 4.2.1.17). Catalysed by 3-hydroxyacyl-CoA dehydrogenase / enoyl-CoA hydratase / 3-hydroxybutyryl-CoA epimerase: A9237_13040; 3-hydroxyacyl-CoA dehydrogenase / enoyl-CoA hydratase / 3-hydroxybutyryl-CoA epimerase / enoyl-CoA isomerase: A9237_08440.
27. (S)-3-Hydroxybutanoyl-CoA <=> Acetoacetyl-CoA. (S)-3-Hydroxybutanoyl-CoA + NAD+ <=> Acetoacetyl-CoA + NADH + H+ (R01975, EC 1.1.1.35). Catalysed by 3-hydroxyacyl-CoA dehydrogenase / enoyl-CoA hydratase / 3-hydroxybutyryl-CoA epimerase: A9237_13040; 3-hydroxyacyl-CoA dehydrogenase / enoyl-CoA hydratase / 3-hydroxybutyryl-CoA epimerase / enoyl-CoA isomerase: A9237_08440.
28. Acetoacetyl-CoA <=> Acetyl-CoA. 2 Acetyl-CoA <=> CoA + Acetoacetyl-CoA (R00238, EC 2.3.1.16, 2.3.1.9). Catalysed by acetyl-CoA C-acetyltransferase: A9237_19175, A9237_19660, A9237_25195; acetyl-CoA acyltransferase: A9237_08435, A9237_13035.

Fatty acid biosynthesis, initiation (module M00082, complete in this genome):
1. Acetyl-CoA => Malonyl-CoA. ATP + Acetyl-CoA + HCO3- <=> ADP + Orthophosphate + Malonyl-CoA (R00742, EC 6.4.1.2). Catalysed by acetyl-CoA carboxylase, biotin carboxylase subunit: A9237_09280; acetyl-CoA carboxylase carboxyl transferase subunit alpha: A9237_12530; acetyl-CoA carboxylase carboxyl transferase subunit beta: A9237_13135, A9237_20530; acetyl-CoA carboxylase biotin carboxyl carrier protein: A9237_09285.
2. Malonyl-CoA => Malonyl-[acyl-carrier protein]. Malonyl-CoA + Acyl-carrier protein <=> CoA + Malonyl-[acyl-carrier protein] (R01626, EC 2.3.1.39). Catalysed by [acyl-carrier-protein] S-malonyltransferase: A9237_13810.
3. From the substrate of step 1: Acetyl-CoA => Acetyl-[acyl-carrier protein]. Reaction R01624. No gene is listed for this step.
4. Acetyl-[acyl-carrier protein] + Malonyl-[acyl-carrier protein] => Acetoacetyl-[acp]. Reaction R04355 (A9237_13100, A9237_13825), as in step 1 of module M00083.
Alternative to steps 3-4: Acetyl-CoA + Malonyl-[acyl-carrier protein] => Acetoacetyl-[acp]. Acetyl-CoA + Malonyl-[acyl-carrier protein] <=> Acetoacetyl-[acp] + CoA + CO2 (R10707, EC 2.3.1.180). Catalysed by 3-oxoacyl-[acyl-carrier-protein] synthase III: A9237_13805, A9237_21400.

Further reactions:
Hexadecanoic acid => Palmitoyl-CoA. ATP + Hexadecanoic acid + CoA <=> AMP + Palmitoyl-CoA + Diphosphate (R01280, EC 6.2.1.3). Catalysed by long-chain-fatty-acid---CoA ligase: A9237_03125, A9237_03955, A9237_06480, A9237_11820.
Hexadecanoyl-[acp] => 3-Oxostearoyl-[acp]. Hexadecanoyl-[acp] + Malonyl-[acyl-carrier protein] <=> 3-Oxostearoyl-[acp] + Acyl-carrier protein + CO2 (R07762, EC 2.3.1.179, 2.3.1.41). Catalysed by 3-oxoacyl-[acyl-carrier-protein] synthase I: A9237_13100; 3-oxoacyl-[acyl-carrier-protein] synthase II: A9237_13825.
3-Oxostearoyl-[acp] => (3R)-3-Hydroxyoctadecanoyl-[acyl-carrier protein]. 3-Oxostearoyl-[acp] + NADPH + H+ <=> (3R)-3-Hydroxyoctadecanoyl-[acyl-carrier protein] + NADP+ (R07763, EC 1.1.1.100). Catalysed by 3-oxoacyl-[acyl-carrier protein] reductase: A9237_02600, fabG, A9237_23795.
(3R)-3-Hydroxyoctadecanoyl-[acyl-carrier protein] => (2E)-Octadecenoyl-[acp]. (3R)-3-Hydroxyoctadecanoyl-[acyl-carrier protein] <=> (2E)-Octadecenoyl-[acp] + H2O (R07764, EC 2.3.1.-, 4.2.1.-). Catalysed by 3-hydroxyacyl-[acyl-carrier-protein] dehydratase: A9237_12505.
Links Stearoyl-CoA and Oleoyl-CoA. Stearoyl-CoA + 2 Ferrocytochrome b5 + Oxygen + 2 H+ <=> Oleoyl-CoA + 2 Ferricytochrome b5 + 2 H2O (R02222, EC 1.14.19.1). Catalysed by stearoyl-CoA desaturase (Delta-9 desaturase): A9237_22200.

Modules complete in this genome:
beta-Oxidation, acyl-CoA synthesis (M00086)
Fatty acid biosynthesis, initiation (M00082)
Fatty acid biosynthesis, elongation (M00083)
beta-Oxidation (M00087)
